Exchange and demand reactions in Tardibacter chloracetimidivorans
Subsystem of 1921510.0 (lanl/friendlyNets), a genome-scale metabolic model of Tardibacter chloracetimidivorans. It holds 62 reactions.

Boundary reactions, extracellular space, both ways: H+; Nitrite; 4-Hydroxybenzoate; Pb; L-alanylglycine; ala-L-Thr-L; ala-L-glu-L; Cd2+; Cbl; L-Glutamate; Na+; Ubiquinone-8; Ubiquinol-8; Cu2+; L-Leucine; Cys-Gly; NH3; K+; Gly-Met; Phosphate; L-Methionine; ala-L-asp-L; Gly-Phe; L-Aspartate; Gly-Cys; Gly-Gln; Heme; Zn2+; Gly-Tyr; Co2+; Cl-; Hg2+; Ala-Leu; gly-asp-L; Nitrate; gly-pro-L; Mg; Sulfate; Gly-Leu; L-Isoleucine; Vitamin B12; gly-glu-L; Ala-Gln; met-L-ala-L; L-Valine; gly-asn-L; Ala-His; Calomide; H2O; fe3; O2; CO2.
Boundary reactions, cytosol, leaves the system: S-Adenosyl-4-methylthio-2-oxobutanoate; Biomass; glycogen(n-1).
Boundary reactions, extracellular space, enters the system: Thiamin; Mn2+; Ca2+; Glycogen; Fe2+; BIOT; 1,2-Diacyl-sn-glycerol dioctadecanoyl.